Nucleotides in an organism or community that the file does not name
Subsystem of B3M02 (sirno/niche_expansion_data), a genome-scale metabolic model of an organism or community that the file does not name. It holds 3 reactions and 3 genes.
The model file names no subsystems; reactions are grouped by the subsystem or pathway that their identifiers have in BiGG, VMH, KEGG or MetaCyc, so a group may be only a fragment of its pathway.

reaction | equation | compartment | EC | gene rule | PMID
CPK1: Adenylate kinase | CMP + CTP ⇌ 2 CDP | cytosol | - | SEED_fig_6666666_336701_peg_165 | -
CYTK2_1: Adenylate kinase | CTP + DCMP ⇌ CDP + DCDP | cytosol | - | SEED_fig_6666666_336701_peg_165 | -
SADT: Sulfate adenylyltransferase | ATP + H+ + Sulfate → Adenosine 5'-phosphosulfate + Diphosphate | cytosol | 2.7.7.4 | SEED_fig_6666666_336701_peg_2344 and SEED_fig_6666666_336701_peg_2345 | -